Pathway: Metabolic pathways - Egibacter rhizosphaerae (part 1 of 7)
KEGG pathway erz01100
Organism: Egibacter rhizosphaerae (Prokaryotes > Bacteria > Actinomycetota > Egibacter)
Genes are placed on KEGG's reference pathway by orthology. The organism may not use every step.
Class: Pathway map

Citrate cycle (TCA cycle, Krebs cycle) (module M00009, complete in this genome)
1) Acetyl-CoA + Oxaloacetate <=> Citrate. Citrate + CoA <=> Acetyl-CoA + H2O + Oxaloacetate (R00351, EC 2.3.3.1). Catalysed by citrate synthase: ER308_01060, ER308_16475, ER308_16480.
2) Citrate <=> Isocitrate. Citrate <=> cis-Aconitate + H2O (R01325, EC 4.2.1.3). Catalysed by aconitate hydratase: acnA (ER308_00915), ER308_09580, acnA (ER308_13995). Then: Isocitrate <=> cis-Aconitate + H2O (R01900, EC 4.2.1.3). Catalysed by aconitate hydratase: acnA, ER308_09580. Alternatively: Citrate <=> Isocitrate (R01324, EC 4.2.1.3). Catalysed by aconitate hydratase: acnA, ER308_09580.
3) Isocitrate <=> 2-Oxoglutarate. Isocitrate + NADP+ <=> Oxalosuccinate + NADPH + H+ (R01899, EC 1.1.1.42). Catalysed by isocitrate dehydrogenase: ER308_01240. Then: Oxalosuccinate <=> 2-Oxoglutarate + CO2 (R00268, EC 1.1.1.42). Catalysed by isocitrate dehydrogenase: ER308_01240. Alternatively: Isocitrate + NADP+ <=> 2-Oxoglutarate + CO2 + NADPH + H+ (R00267, EC 1.1.1.42). Catalysed by isocitrate dehydrogenase: ER308_01240.
4) 2-Oxoglutarate + Enzyme N6-(lipoyl)lysine => [Dihydrolipoyllysine-residue succinyltransferase] S-succinyldihydrolipoyllysine. 2-Oxoglutarate + Thiamin diphosphate <=> 3-Carboxy-1-hydroxypropyl-ThPP + CO2 (R00621, EC 1.2.4.2). Catalysed by multifunctional 2-oxoglutarate metabolism enzyme: ER308_07495. Then: 3-Carboxy-1-hydroxypropyl-ThPP + Enzyme N6-(lipoyl)lysine <=> [Dihydrolipoyllysine-residue succinyltransferase] S-succinyldihydrolipoyllysine + Thiamin diphosphate (R03316, EC 1.2.4.2). Catalysed by multifunctional 2-oxoglutarate metabolism enzyme: ER308_07495. Alternatively: 2-Oxoglutarate + Enzyme N6-(lipoyl)lysine <=> [Dihydrolipoyllysine-residue succinyltransferase] S-succinyldihydrolipoyllysine + CO2 (R01700, EC 1.2.4.2). Catalysed by multifunctional 2-oxoglutarate metabolism enzyme: ER308_07495.
5) [Dihydrolipoyllysine-residue succinyltransferase] S-succinyldihydrolipoyllysine => Succinyl-CoA + Enzyme N6-(dihydrolipoyl)lysine. Succinyl-CoA + Enzyme N6-(dihydrolipoyl)lysine <=> CoA + [Dihydrolipoyllysine-residue succinyltransferase] S-succinyldihydrolipoyllysine (R02570, EC 2.3.1.61). Catalysed by multifunctional 2-oxoglutarate metabolism enzyme: ER308_07495.
6) Enzyme N6-(dihydrolipoyl)lysine <=> Enzyme N6-(lipoyl)lysine. Enzyme N6-(dihydrolipoyl)lysine + NAD+ <=> Enzyme N6-(lipoyl)lysine + NADH + H+ (R07618, EC 1.8.1.4). Catalysed by dihydrolipoyl dehydrogenase: lpdA (ER308_00650).
- Alternative to steps 4-5: 2-Oxoglutarate <=> Succinyl-CoA. 2 Reduced ferredoxin + Succinyl-CoA + CO2 + 2 H+ <=> 2 Oxidized ferredoxin + 2-Oxoglutarate + CoA (R01197, EC 1.2.7.11, 1.2.7.3). Catalysed by 2-oxoglutarate/2-oxoacid ferredoxin oxidoreductase subunit alpha: ER308_00630, ER308_10370; 2-oxoglutarate/2-oxoacid ferredoxin oxidoreductase subunit beta: ER308_00625, ER308_10365.
7) Succinyl-CoA <=> Succinate. ATP + Succinate + CoA <=> ADP + Orthophosphate + Succinyl-CoA (R00405, EC 6.2.1.5). Catalysed by succinyl-CoA synthetase alpha subunit: sucD (ER308_14240); succinyl-CoA synthetase beta subunit: ER308_14235.
8) Succinate <=> Fumarate. Quinone + Succinate <=> Hydroquinone + Fumarate (R02164, EC 1.3.5.1). Catalysed by succinate dehydrogenase flavoprotein subunit: ER308_14455, ER308_18160; succinate dehydrogenase iron-sulfur subunit: ER308_14450; succinate dehydrogenase cytochrome b subunit: ER308_14460.
9) Fumarate <=> (S)-Malate. (S)-Malate <=> Fumarate + H2O (R01082, EC 4.2.1.2). Catalysed by fumarate hydratase, class II: ER308_17180.
10) (S)-Malate <=> Oxaloacetate. (S)-Malate + NAD+ <=> Oxaloacetate + NADH + H+ (R00342, EC 1.1.1.37). Catalysed by malate dehydrogenase: ER308_14340.

Valine/isoleucine biosynthesis, pyruvate => valine / 2-oxobutanoate => isoleucine (module M00019, complete in this genome)
1) Pyruvate <=> (S)-2-Acetolactate. (S)-2-Acetolactate + CO2 <=> 2 Pyruvate (R00226, EC 2.2.1.6). Catalysed by acetolactate synthase I/II/III large subunit: ER308_01810, ER308_05405, ER308_10240, ER308_14000, ER308_15345, ER308_18925; acetolactate synthase I/III small subunit: ilvN (ER308_05400).
2) (S)-2-Acetolactate <=> 3-Hydroxy-3-methyl-2-oxobutanoic acid (R05071, EC 1.1.1.86). Catalysed by ketol-acid reductoisomerase: ilvC (ER308_05395).
3) 3-Hydroxy-3-methyl-2-oxobutanoic acid => (R)-2,3-Dihydroxy-3-methylbutanoate. (R)-2,3-Dihydroxy-3-methylbutanoate + NADP+ <=> 3-Hydroxy-3-methyl-2-oxobutanoic acid + NADPH + H+ (R04440, EC 1.1.1.86). Catalysed by ketol-acid reductoisomerase: ilvC.
- Alternative to steps 2-3: (S)-2-Acetolactate => (R)-2,3-Dihydroxy-3-methylbutanoate. (R)-2,3-Dihydroxy-3-methylbutanoate + NADP+ <=> (S)-2-Acetolactate + NADPH + H+ (R04439, EC 1.1.1.86). Catalysed by ketol-acid reductoisomerase: ilvC.
4) (R)-2,3-Dihydroxy-3-methylbutanoate <=> 3-Methyl-2-oxobutanoic acid. (R)-2,3-Dihydroxy-3-methylbutanoate <=> 3-Methyl-2-oxobutanoic acid + H2O (R04441, EC 4.2.1.9). Catalysed by dihydroxy-acid dehydratase: ilvD (ER308_02565), ilvD (ER308_16380).
5) 3-Methyl-2-oxobutanoic acid <=> L-Valine. L-Valine + 2-Oxoglutarate <=> 3-Methyl-2-oxobutanoic acid + L-Glutamate (R01214, EC 2.6.1.42). Catalysed by branched-chain amino acid aminotransferase: ER308_05255, ilvE (ER308_09535), ER308_11245.
6) New starting compound: 2-Oxobutanoate <=> (S)-2-Aceto-2-hydroxybutanoate. Pyruvate + 2-Oxobutanoate <=> (S)-2-Aceto-2-hydroxybutanoate + CO2 (R08648, EC 2.2.1.6). Catalysed by acetolactate synthase I/II/III large subunit: ER308_01810, ER308_05405, ER308_10240, ER308_14000, ER308_15345, ER308_18925; acetolactate synthase I/III small subunit: ilvN.
7) (S)-2-Aceto-2-hydroxybutanoate <=> (R)-3-Hydroxy-3-methyl-2-oxopentanoate (R05069, EC 1.1.1.86). Catalysed by ketol-acid reductoisomerase: ilvC.
8) (R)-3-Hydroxy-3-methyl-2-oxopentanoate => (R)-2,3-Dihydroxy-3-methylpentanoate. (R)-2,3-Dihydroxy-3-methylpentanoate + NADP+ <=> (R)-3-Hydroxy-3-methyl-2-oxopentanoate + NADPH + H+ (R05068, EC 1.1.1.86). Catalysed by ketol-acid reductoisomerase: ilvC.
9) (R)-2,3-Dihydroxy-3-methylpentanoate <=> (S)-3-Methyl-2-oxopentanoic acid. (R)-2,3-Dihydroxy-3-methylpentanoate <=> (S)-3-Methyl-2-oxopentanoic acid + H2O (R05070, EC 4.2.1.9). Catalysed by dihydroxy-acid dehydratase: ilvD.
10) (S)-3-Methyl-2-oxopentanoic acid <=> L-Isoleucine. L-Isoleucine + 2-Oxoglutarate <=> (S)-3-Methyl-2-oxopentanoic acid + L-Glutamate (R02199, EC 2.6.1.42). Catalysed by branched-chain amino acid aminotransferase: ER308_05255, ilvE, ER308_11245.

De novo purine biosynthesis, PRPP + glutamine => IMP (module M00048, complete in this genome)
1) 5-Phospho-alpha-D-ribose 1-diphosphate + L-Glutamine <=> 5-Phosphoribosylamine. 5-Phosphoribosylamine + Diphosphate + L-Glutamate <=> L-Glutamine + 5-Phospho-alpha-D-ribose 1-diphosphate + H2O (R01072, EC 2.4.2.14). Catalysed by amidophosphoribosyltransferase: purF (ER308_11820).
2) 5-Phosphoribosylamine <=> 5'-Phosphoribosylglycinamide. ATP + 5-Phosphoribosylamine + Glycine <=> ADP + Orthophosphate + 5'-Phosphoribosylglycinamide (R04144, EC 6.3.4.13). Catalysed by phosphoribosylamine---glycine ligase: purD (ER308_11720).
3) 5'-Phosphoribosylglycinamide <=> 5'-Phosphoribosyl-N-formylglycinamide. 10-Formyltetrahydrofolate + 5'-Phosphoribosylglycinamide <=> Tetrahydrofolate + 5'-Phosphoribosyl-N-formylglycinamide (R04325, EC 2.1.2.2). Catalysed by phosphoribosylglycinamide formyltransferase 1: ER308_14250.
4) 5'-Phosphoribosyl-N-formylglycinamide <=> 2-(Formamido)-N1-(5'-phosphoribosyl)acetamidine. ATP + 5'-Phosphoribosyl-N-formylglycinamide + L-Glutamine + H2O <=> ADP + Orthophosphate + 2-(Formamido)-N1-(5'-phosphoribosyl)acetamidine + L-Glutamate (R04463, EC 6.3.5.3). Catalysed by phosphoribosylformylglycinamidine synthase subunit PurS: purS (ER308_11795); phosphoribosylformylglycinamidine synthase subunit PurQ / glutaminase: purQ (ER308_11805); phosphoribosylformylglycinamidine synthase subunit PurL: purL (ER308_11810).
5) 2-(Formamido)-N1-(5'-phosphoribosyl)acetamidine <=> Aminoimidazole ribotide. ATP + 2-(Formamido)-N1-(5'-phosphoribosyl)acetamidine <=> ADP + Orthophosphate + Aminoimidazole ribotide (R04208, EC 6.3.3.1). Catalysed by phosphoribosylformylglycinamidine cyclo-ligase: ER308_11825.
6) Aminoimidazole ribotide <=> 5-Carboxyamino-1-(5-phospho-D-ribosyl)imidazole. ATP + Aminoimidazole ribotide + HCO3- <=> ADP + Orthophosphate + 5-Carboxyamino-1-(5-phospho-D-ribosyl)imidazole (R07404, EC 6.3.4.18). Catalysed by 5-(carboxyamino)imidazole ribonucleotide synthase: ER308_16895.
7) 5-Carboxyamino-1-(5-phospho-D-ribosyl)imidazole <=> 1-(5-Phospho-D-ribosyl)-5-amino-4-imidazolecarboxylate (R07405, EC 5.4.99.18). Catalysed by 5-(carboxyamino)imidazole ribonucleotide mutase: purE (ER308_16890).
8) 1-(5-Phospho-D-ribosyl)-5-amino-4-imidazolecarboxylate <=> 1-(5'-Phosphoribosyl)-5-amino-4-(N-succinocarboxamide)-imidazole. ATP + 1-(5-Phospho-D-ribosyl)-5-amino-4-imidazolecarboxylate + L-Aspartate <=> ADP + Orthophosphate + 1-(5'-Phosphoribosyl)-5-amino-4-(N-succinocarboxamide)-imidazole (R04591, EC 6.3.2.6). Catalysed by phosphoribosylaminoimidazole-succinocarboxamide synthase: ER308_11790.
9) 1-(5'-Phosphoribosyl)-5-amino-4-(N-succinocarboxamide)-imidazole <=> 1-(5'-Phosphoribosyl)-5-amino-4-imidazolecarboxamide. 1-(5'-Phosphoribosyl)-5-amino-4-(N-succinocarboxamide)-imidazole <=> Fumarate + 1-(5'-Phosphoribosyl)-5-amino-4-imidazolecarboxamide (R04559, EC 4.3.2.2). Catalysed by adenylosuccinate lyase: ER308_11740.
10) 1-(5'-Phosphoribosyl)-5-amino-4-imidazolecarboxamide <=> 1-(5'-Phosphoribosyl)-5-formamido-4-imidazolecarboxamide. 10-Formyltetrahydrofolate + 1-(5'-Phosphoribosyl)-5-amino-4-imidazolecarboxamide <=> Tetrahydrofolate + 1-(5'-Phosphoribosyl)-5-formamido-4-imidazolecarboxamide (R04560, EC 2.1.2.3). Catalysed by phosphoribosylaminoimidazolecarboxamide formyltransferase / IMP cyclohydrolase: purH (ER308_14255).
11) 1-(5'-Phosphoribosyl)-5-formamido-4-imidazolecarboxamide <=> IMP. IMP + H2O <=> 1-(5'-Phosphoribosyl)-5-formamido-4-imidazolecarboxamide (R01127, EC 3.5.4.10). Catalysed by phosphoribosylaminoimidazolecarboxamide formyltransferase / IMP cyclohydrolase: purH.

Glycolysis (Embden-Meyerhof pathway), glucose => pyruvate (module M00001, complete in this genome)
1) alpha-D-Glucose <=> alpha-D-Glucose 6-phosphate. ATP + alpha-D-Glucose <=> ADP + alpha-D-Glucose 6-phosphate (R01786, EC 2.7.1.2). Catalysed by glucokinase: ER308_00310, ER308_09210.
2) alpha-D-Glucose 6-phosphate <=> D-Fructose 6-phosphate (R13199, EC 5.3.1.9). Catalysed by glucose-6-phosphate isomerase: ER308_09575; glucose-6-phosphate isomerase, archaeal: ER308_10410; glucose/mannose-6-phosphate isomerase: ER308_06015.
3) D-Fructose 6-phosphate <=> D-Fructose 1,6-bisphosphate. ATP + D-Fructose 6-phosphate <=> ADP + D-Fructose 1,6-bisphosphate (R00756, EC 2.7.1.11). Catalysed by 6-phosphofructokinase 1: ER308_07590; ATP-dependent phosphofructokinase / diphosphate-dependent phosphofructokinase: ER308_00300, ER308_17085.
4) D-Fructose 1,6-bisphosphate <=> Glycerone phosphate + D-Glyceraldehyde 3-phosphate (R01068, EC 4.1.2.13). Catalysed by fructose-bisphosphate aldolase, class I: ER308_11705.
5) Glycerone phosphate <=> D-Glyceraldehyde 3-phosphate. D-Glyceraldehyde 3-phosphate <=> Glycerone phosphate (R01015, EC 5.3.1.1). Catalysed by triosephosphate isomerase (TIM): ER308_20820.
6) D-Glyceraldehyde 3-phosphate <=> 3-Phospho-D-glyceroyl phosphate. D-Glyceraldehyde 3-phosphate + Orthophosphate + NAD+ <=> 3-Phospho-D-glyceroyl phosphate + NADH + H+ (R01061, EC 1.2.1.12). Catalysed by glyceraldehyde 3-phosphate dehydrogenase (phosphorylating): gap (ER308_20830).
7) 3-Phospho-D-glyceroyl phosphate <=> 3-Phospho-D-glycerate. ATP + 3-Phospho-D-glycerate <=> ADP + 3-Phospho-D-glyceroyl phosphate (R01512, EC 2.7.2.3). Catalysed by phosphoglycerate kinase: ER308_20825.
8) 3-Phospho-D-glycerate <=> 2-Phospho-D-glycerate. 2-Phospho-D-glycerate <=> 3-Phospho-D-glycerate (R01518, EC 5.4.2.11, 5.4.2.12). Catalysed by 2,3-bisphosphoglycerate-dependent phosphoglycerate mutase: ER308_19945; 2,3-bisphosphoglycerate-independent phosphoglycerate mutase: ER308_03990, ER308_09800.
9) 2-Phospho-D-glycerate <=> Phosphoenolpyruvate. 2-Phospho-D-glycerate <=> Phosphoenolpyruvate + H2O (R00658, EC 4.2.1.11). Catalysed by enolase 1/2/3: ER308_17090.
10) Phosphoenolpyruvate <=> Pyruvate. ATP + Pyruvate <=> ADP + Phosphoenolpyruvate (R00200, EC 2.7.1.40). Catalysed by pyruvate kinase: pyk (ER308_17455).

Lysine biosynthesis, succinyl-DAP pathway, aspartate => lysine (module M00016, complete in this genome)
1) L-Aspartate <=> 4-Phospho-L-aspartate. ATP + L-Aspartate <=> ADP + 4-Phospho-L-aspartate (R00480, EC 2.7.2.4). Catalysed by aspartate kinase: ER308_07770.
2) 4-Phospho-L-aspartate <=> L-Aspartate 4-semialdehyde. L-Aspartate 4-semialdehyde + Orthophosphate + NADP+ <=> 4-Phospho-L-aspartate + NADPH + H+ (R02291, EC 1.2.1.11). Catalysed by aspartate-semialdehyde dehydrogenase: ER308_07765.
3) L-Aspartate 4-semialdehyde <=> (2S,4S)-4-Hydroxy-2,3,4,5-tetrahydrodipicolinate. L-Aspartate 4-semialdehyde + Pyruvate <=> (2S,4S)-4-Hydroxy-2,3,4,5-tetrahydrodipicolinate + H2O (R10147, EC 4.3.3.7). Catalysed by 4-hydroxy-tetrahydrodipicolinate synthase: dapA (ER308_17950).
4) (2S,4S)-4-Hydroxy-2,3,4,5-tetrahydrodipicolinate <=> 2,3,4,5-Tetrahydrodipicolinate. 2,3,4,5-Tetrahydrodipicolinate + NAD+ + H2O <=> (2S,4S)-4-Hydroxy-2,3,4,5-tetrahydrodipicolinate + NADH + H+ (R04198, EC 1.17.1.8). Catalysed by 4-hydroxy-tetrahydrodipicolinate reductase: ER308_04860. Alternatively: 2,3,4,5-Tetrahydrodipicolinate + NADP+ + H2O <=> (2S,4S)-4-Hydroxy-2,3,4,5-tetrahydrodipicolinate + NADPH + H+ (R04199, EC 1.17.1.8). Catalysed by 4-hydroxy-tetrahydrodipicolinate reductase: ER308_04860.
5) 2,3,4,5-Tetrahydrodipicolinate <=> N-Succinyl-2-L-amino-6-oxoheptanedioate. Succinyl-CoA + 2,3,4,5-Tetrahydrodipicolinate + H2O <=> CoA + N-Succinyl-2-L-amino-6-oxoheptanedioate (R04365, EC 2.3.1.117). Catalysed by 2,3,4,5-tetrahydropyridine-2,6-dicarboxylate N-succinyltransferase: ER308_20020.
6) N-Succinyl-2-L-amino-6-oxoheptanedioate <=> N-Succinyl-LL-2,6-diaminoheptanedioate. N-Succinyl-LL-2,6-diaminoheptanedioate + 2-Oxoglutarate <=> N-Succinyl-2-L-amino-6-oxoheptanedioate + L-Glutamate (R04475, EC 2.6.1.17). Catalysed by acetylornithine/N-succinyldiaminopimelate aminotransferase: ER308_19675; N-succinyldiaminopimelate aminotransferase: ER308_20015, dapC (ER308_20080).
7) N-Succinyl-LL-2,6-diaminoheptanedioate <=> LL-2,6-Diaminoheptanedioate. N-Succinyl-LL-2,6-diaminoheptanedioate + H2O <=> Succinate + LL-2,6-Diaminoheptanedioate (R02734, EC 3.5.1.18). Catalysed by succinyl-diaminopimelate desuccinylase: ER308_18290, dapE (ER308_20025).
8) LL-2,6-Diaminoheptanedioate <=> meso-2,6-Diaminoheptanedioate (R02735, EC 5.1.1.7). Catalysed by diaminopimelate epimerase: dapF (ER308_18065).
9) meso-2,6-Diaminoheptanedioate <=> L-Lysine. meso-2,6-Diaminoheptanedioate <=> L-Lysine + CO2 (R00451, EC 4.1.1.20). Catalysed by diaminopimelate decarboxylase: lysA (ER308_06025).

Riboflavin biosynthesis, plants and bacteria, GTP => riboflavin/FMN/FAD (module M00125, complete in this genome)
1) GTP <=> 2,5-Diamino-6-(5-phospho-D-ribosylamino)pyrimidin-4(3H)-one. GTP + 4 H2O <=> Formate + 2,5-Diamino-6-(5-phospho-D-ribosylamino)pyrimidin-4(3H)-one + 2 Orthophosphate (R00425, EC 3.5.4.25). Catalysed by 3,4-dihydroxy 2-butanone 4-phosphate synthase / GTP cyclohydrolase II: ER308_19580.
2) 2,5-Diamino-6-(5-phospho-D-ribosylamino)pyrimidin-4(3H)-one <=> 5-Amino-6-(5'-phosphoribosylamino)uracil. 2,5-Diamino-6-(5-phospho-D-ribosylamino)pyrimidin-4(3H)-one + H2O <=> 5-Amino-6-(5'-phosphoribosylamino)uracil + Ammonia (R03459, EC 3.5.4.26). Catalysed by diaminohydroxyphosphoribosylaminopyrimidine deaminase / 5-amino-6-(5-phosphoribosylamino)uracil reductase: ribD (ER308_19570).
3) 5-Amino-6-(5'-phosphoribosylamino)uracil <=> 5-Amino-6-(5'-phospho-D-ribitylamino)uracil. 5-Amino-6-(5'-phospho-D-ribitylamino)uracil + NADP+ <=> 5-Amino-6-(5'-phosphoribosylamino)uracil + NADPH + H+ (R03458, EC 1.1.1.193). Catalysed by diaminohydroxyphosphoribosylaminopyrimidine deaminase / 5-amino-6-(5-phosphoribosylamino)uracil reductase: ribD.
4) 5-Amino-6-(5'-phospho-D-ribitylamino)uracil <=> 5-Amino-6-(1-D-ribitylamino)uracil. 5-Amino-6-(5'-phospho-D-ribitylamino)uracil + H2O <=> 5-Amino-6-(1-D-ribitylamino)uracil + Orthophosphate (R07280, EC 3.1.3.104). Catalysed by FMN hydrolase / 5-amino-6-(5-phospho-D-ribitylamino)uracil phosphatase: ER308_05270.
5) New starting compound: D-Ribulose 5-phosphate <=> L-3,4-Dihydroxybutan-2-one 4-phosphate. D-Ribulose 5-phosphate <=> L-3,4-Dihydroxybutan-2-one 4-phosphate + Formate (R07281, EC 4.1.99.12). Catalysed by 3,4-dihydroxy 2-butanone 4-phosphate synthase / GTP cyclohydrolase II: ER308_19580.
6) 5-Amino-6-(1-D-ribitylamino)uracil + L-3,4-Dihydroxybutan-2-one 4-phosphate <=> 6,7-Dimethyl-8-(D-ribityl)lumazine. 5-Amino-6-(1-D-ribitylamino)uracil + L-3,4-Dihydroxybutan-2-one 4-phosphate <=> 6,7-Dimethyl-8-(D-ribityl)lumazine + 2 H2O + Orthophosphate (R04457, EC 2.5.1.78). Catalysed by 6,7-dimethyl-8-ribityllumazine synthase: ER308_19585.
7) 6,7-Dimethyl-8-(D-ribityl)lumazine <=> Riboflavin. 2 6,7-Dimethyl-8-(D-ribityl)lumazine <=> Riboflavin + 5-Amino-6-(1-D-ribitylamino)uracil (R00066, EC 2.5.1.9). Catalysed by riboflavin synthase: ER308_19575.
8) Riboflavin <=> FMN. ATP + Riboflavin <=> ADP + FMN (R00549, EC 2.7.1.26). Catalysed by riboflavin kinase / FMN adenylyltransferase: ER308_04890.
9) FMN <=> FAD. ATP + FMN <=> Diphosphate + FAD (R00161, EC 2.7.7.2). Catalysed by riboflavin kinase / FMN adenylyltransferase: ER308_04890.

Leucine degradation, leucine => acetoacetate + acetyl-CoA (module M00036, complete in this genome)
1) L-Leucine <=> 4-Methyl-2-oxopentanoate. L-Leucine + 2-Oxoglutarate <=> 4-Methyl-2-oxopentanoate + L-Glutamate (R01090, EC 2.6.1.42). Catalysed by branched-chain amino acid aminotransferase: ER308_05255, ilvE, ER308_11245.
2) 4-Methyl-2-oxopentanoate + Enzyme N6-(lipoyl)lysine => [Dihydrolipoyllysine-residue (2-methylpropanoyl)transferase] S-(3-methylbutanoyl)dihydrolipoyllysine. 4-Methyl-2-oxopentanoate + Thiamin diphosphate <=> 3-Methyl-1-hydroxybutyl-ThPP + CO2 (R07601, EC 1.2.4.4). Catalysed by 2-oxoisovalerate dehydrogenase E1 component subunit alpha: pdhA (ER308_05365); 2-oxoisovalerate dehydrogenase E1 component subunit beta: ER308_05360. Then: 3-Methyl-1-hydroxybutyl-ThPP + Enzyme N6-(lipoyl)lysine <=> [Dihydrolipoyllysine-residue (2-methylpropanoyl)transferase] S-(3-methylbutanoyl)dihydrolipoyllysine + Thiamin diphosphate (R07602, EC 1.2.4.4). Catalysed by 2-oxoisovalerate dehydrogenase E1 component subunit alpha: pdhA; 2-oxoisovalerate dehydrogenase E1 component subunit beta: ER308_05360.
3) [Dihydrolipoyllysine-residue (2-methylpropanoyl)transferase] S-(3-methylbutanoyl)dihydrolipoyllysine <=> 3-Methylbutanoyl-CoA + Enzyme N6-(dihydrolipoyl)lysine. 3-Methylbutanoyl-CoA + Enzyme N6-(dihydrolipoyl)lysine <=> CoA + [Dihydrolipoyllysine-residue (2-methylpropanoyl)transferase] S-(3-methylbutanoyl)dihydrolipoyllysine (R04097, EC 2.3.1.168). Catalysed by 2-oxoisovalerate dehydrogenase E2 component (dihydrolipoyl transacylase): ER308_05355.
4) Enzyme N6-(dihydrolipoyl)lysine <=> Enzyme N6-(lipoyl)lysine. Reaction R07618 (lpdA), as in step 6 of module M00009.
5) From the product of step 3: 3-Methylbutanoyl-CoA <=> 3-Methylcrotonyl-CoA. 3-Methylbutanoyl-CoA + FAD <=> 3-Methylcrotonyl-CoA + FADH2 (R04095, EC 1.3.8.7). Catalysed by acyl-CoA dehydrogenase: ER308_09895, ER308_20715.
6) 3-Methylcrotonyl-CoA <=> 3-Methylglutaconyl-CoA. ATP + 3-Methylcrotonyl-CoA + HCO3- <=> ADP + Orthophosphate + 3-Methylglutaconyl-CoA (R04138, EC 6.4.1.4). Catalysed by 3-methylcrotonyl-CoA carboxylase alpha subunit: ER308_20060; 3-methylcrotonyl-CoA carboxylase beta subunit: ER308_14575.
7) 3-Methylglutaconyl-CoA <=> (S)-3-Hydroxy-3-methylglutaryl-CoA. (S)-3-Hydroxy-3-methylglutaryl-CoA <=> 3-Methylglutaconyl-CoA + H2O (R02085, EC 4.2.1.18). Catalysed by methylglutaconyl-CoA hydratase: ER308_14635.
8) (S)-3-Hydroxy-3-methylglutaryl-CoA <=> Acetoacetate. (S)-3-Hydroxy-3-methylglutaryl-CoA <=> Acetyl-CoA + Acetoacetate (R01360, EC 4.1.3.4). Catalysed by hydroxymethylglutaryl-CoA lyase: ER308_15240.

Gluconeogenesis, oxaloacetate => fructose-6P (module M00003, complete in this genome)
1) Oxaloacetate <=> Phosphoenolpyruvate. ATP + Oxaloacetate <=> ADP + Phosphoenolpyruvate + CO2 (R00341, EC 4.1.1.49). Catalysed by phosphoenolpyruvate carboxykinase (ATP): ER308_07650.
2) Phosphoenolpyruvate <=> 2-Phospho-D-glycerate. Reaction R00658 (ER308_17090), as in step 9 of module M00001.
3) 2-Phospho-D-glycerate <=> 3-Phospho-D-glycerate. Reaction R01518 (ER308_19945, ER308_03990, ER308_09800), as in step 8 of module M00001.
4) 3-Phospho-D-glycerate <=> 3-Phospho-D-glyceroyl phosphate. Reaction R01512 (ER308_20825), as in step 7 of module M00001.
5) 3-Phospho-D-glyceroyl phosphate <=> D-Glyceraldehyde 3-phosphate. Reaction R01061 (gap), as in step 6 of module M00001.
6) D-Glyceraldehyde 3-phosphate <=> Glycerone phosphate. Reaction R01015 (ER308_20820), as in step 5 of module M00001.
7) Glycerone phosphate + D-Glyceraldehyde 3-phosphate <=> D-Fructose 1,6-bisphosphate. Reaction R01068 (ER308_11705), as in step 4 of module M00001.
8) D-Fructose 1,6-bisphosphate <=> D-Fructose 6-phosphate. D-Fructose 1,6-bisphosphate + H2O <=> D-Fructose 6-phosphate + Orthophosphate (R00762, EC 3.1.3.11). Catalysed by fructose-1,6-bisphosphatase II: glpX (ER308_17320).

UDP-MurNAc biosynthesis, Fru-6P => UDP-MurNAc (module M00995, complete in this genome)
1) D-Fructose 6-phosphate <=> D-Glucosamine 6-phosphate. L-Glutamine + D-Fructose 6-phosphate <=> L-Glutamate + D-Glucosamine 6-phosphate (R00768, EC 2.6.1.16). Catalysed by glutamine---fructose-6-phosphate transaminase (isomerizing): ER308_06430, glmS (ER308_14075).
2) D-Glucosamine 6-phosphate <=> alpha-D-Glucosamine 1-phosphate. alpha-D-Glucosamine 1-phosphate <=> D-Glucosamine 6-phosphate (R02060, EC 5.4.2.10). Catalysed by phosphoglucosamine mutase: ER308_13515.
3) alpha-D-Glucosamine 1-phosphate <=> N-Acetyl-alpha-D-glucosamine 1-phosphate. Acetyl-CoA + alpha-D-Glucosamine 1-phosphate <=> CoA + N-Acetyl-alpha-D-glucosamine 1-phosphate (R05332, EC 2.3.1.157). Catalysed by bifunctional UDP-N-acetylglucosamine pyrophosphorylase / glucosamine-1-phosphate N-acetyltransferase: glmU (ER308_17035).
4) N-Acetyl-alpha-D-glucosamine 1-phosphate <=> UDP-N-acetyl-alpha-D-glucosamine. UTP + N-Acetyl-alpha-D-glucosamine 1-phosphate <=> Diphosphate + UDP-N-acetyl-alpha-D-glucosamine (R00416, EC 2.7.7.23). Catalysed by bifunctional UDP-N-acetylglucosamine pyrophosphorylase / glucosamine-1-phosphate N-acetyltransferase: glmU.
5) UDP-N-acetyl-alpha-D-glucosamine <=> UDP-N-acetyl-3-(1-carboxyvinyl)-D-glucosamine. Phosphoenolpyruvate + UDP-N-acetyl-alpha-D-glucosamine <=> UDP-N-acetyl-3-(1-carboxyvinyl)-D-glucosamine + Orthophosphate (R00660, EC 2.5.1.7). Catalysed by UDP-N-acetylglucosamine 1-carboxyvinyltransferase: murA (ER308_05875), murA (ER308_13745).
6) UDP-N-acetyl-3-(1-carboxyvinyl)-D-glucosamine <=> UDP-N-acetylmuramate. UDP-N-acetylmuramate + NAD+ <=> UDP-N-acetyl-3-(1-carboxyvinyl)-D-glucosamine + NADH + H+ (R03191, EC 1.3.1.98). Catalysed by UDP-N-acetylmuramate dehydrogenase: ER308_03260. Alternatively: UDP-N-acetylmuramate + NADP+ <=> UDP-N-acetyl-3-(1-carboxyvinyl)-D-glucosamine + NADPH + H+ (R03192, EC 1.3.1.98). Catalysed by UDP-N-acetylmuramate dehydrogenase: ER308_03260.

Tryptophan biosynthesis, chorismate => tryptophan (module M00023, complete in this genome)
1) Chorismate <=> Anthranilate. Chorismate + Ammonia <=> Anthranilate + Pyruvate + H2O (R00985, EC 4.1.3.27). Catalysed by anthranilate synthase component I: trpE (ER308_21085); anthranilate synthase component II: ER308_10735. Alternatively: Chorismate + L-Glutamine <=> Anthranilate + Pyruvate + L-Glutamate (R00986, EC 4.1.3.27). Catalysed by anthranilate synthase component I: trpE; anthranilate synthase component II: ER308_10735.
2) Anthranilate <=> N-(5-Phospho-D-ribosyl)anthranilate. N-(5-Phospho-D-ribosyl)anthranilate + Diphosphate <=> Anthranilate + 5-Phospho-alpha-D-ribose 1-diphosphate (R01073, EC 2.4.2.18). Catalysed by anthranilate phosphoribosyltransferase: trpD (ER308_00615).
3) N-(5-Phospho-D-ribosyl)anthranilate <=> 1-(2-Carboxyphenylamino)-1-deoxy-D-ribulose 5-phosphate (R03509, EC 5.3.1.24). Catalysed by phosphoribosylanthranilate isomerase: ER308_18255; phosphoribosyl isomerase A: hisA (ER308_21105).
4) 1-(2-Carboxyphenylamino)-1-deoxy-D-ribulose 5-phosphate <=> Indoleglycerol phosphate. 1-(2-Carboxyphenylamino)-1-deoxy-D-ribulose 5-phosphate <=> Indoleglycerol phosphate + CO2 + H2O (R03508, EC 4.1.1.48). Catalysed by indole-3-glycerol phosphate synthase: ER308_21065.
5) Indoleglycerol phosphate <=> L-Tryptophan. L-Serine + Indoleglycerol phosphate <=> L-Tryptophan + D-Glyceraldehyde 3-phosphate + H2O (R02722, EC 4.2.1.20). Catalysed by tryptophan synthase alpha chain: trpA (ER308_21055); tryptophan synthase beta chain: trpB (ER308_21060); tryptophan synthase beta chain: ER308_20225.

Glyoxylate cycle (module M00012, complete in this genome)
1) Acetyl-CoA + Oxaloacetate <=> Citrate. Reaction R00351 (ER308_01060, ER308_16475, ER308_16480), as in step 1 of module M00009.
2) Citrate <=> cis-Aconitate. Reaction R01325 (acnA, ER308_09580), as in step 2 of module M00009.
3) cis-Aconitate <=> Isocitrate. Reaction R01900 (acnA, ER308_09580), as in step 2 of module M00009.
4) Isocitrate <=> Glyoxylate. Isocitrate <=> Succinate + Glyoxylate (R00479, EC 4.1.3.1). Catalysed by isocitrate/methylisocitrate lyase: aceA (ER308_16290).
5) Acetyl-CoA + Glyoxylate <=> (S)-Malate. (S)-Malate + CoA <=> Acetyl-CoA + H2O + Glyoxylate (R00472, EC 2.3.3.9). Catalysed by malate synthase: aceB (ER308_18570).
6) (S)-Malate <=> Oxaloacetate. Reaction R00342 (ER308_14340), as in step 10 of module M00009.

Threonine biosynthesis, aspartate => homoserine => threonine (module M00018, complete in this genome)
1) L-Aspartate <=> 4-Phospho-L-aspartate. Reaction R00480 (ER308_07770), as in step 1 of module M00016.
2) 4-Phospho-L-aspartate <=> L-Aspartate 4-semialdehyde. Reaction R02291 (ER308_07765), as in step 2 of module M00016.
3) L-Aspartate 4-semialdehyde <=> L-Homoserine. L-Homoserine + NAD+ <=> L-Aspartate 4-semialdehyde + NADH + H+ (R01773, EC 1.1.1.3). Catalysed by homoserine dehydrogenase: ER308_06020. Alternatively: L-Homoserine + NADP+ <=> L-Aspartate 4-semialdehyde + NADPH + H+ (R01775, EC 1.1.1.3). Catalysed by homoserine dehydrogenase: ER308_06020.
4) L-Homoserine <=> O-Phospho-L-homoserine. ATP + L-Homoserine <=> ADP + O-Phospho-L-homoserine (R01771, EC 2.7.1.39). Catalysed by homoserine kinase: thrB (ER308_06005).
5) O-Phospho-L-homoserine <=> L-Threonine. O-Phospho-L-homoserine + H2O <=> L-Threonine + Orthophosphate (R01466, EC 4.2.3.1). Catalysed by threonine synthase: ER308_06010, ER308_16360.

Lycopene biosynthesis, geranylgeranyl-PP => lycopene (module M00097, complete in this genome)
1) Geranylgeranyl diphosphate <=> Prephytoene diphosphate. 2 Geranylgeranyl diphosphate <=> Diphosphate + Prephytoene diphosphate (R02065, EC 2.5.1.32). Catalysed by 15-cis-phytoene synthase: ER308_05440.
2) Prephytoene diphosphate <=> 15-cis-Phytoene. Prephytoene diphosphate <=> Diphosphate + 15-cis-Phytoene (R04218, EC 2.5.1.32). Catalysed by 15-cis-phytoene synthase: ER308_05440.
3) 15-cis-Phytoene <=> 15,9'-dicis-Phytofluene. Reaction R09653. No gene is listed for this step.
4) 15,9'-dicis-Phytofluene <=> 9,15,9'-tricis-zeta-Carotene. Reaction R09654. No gene is listed for this step.
5) 9,15,9'-tricis-zeta-Carotene <=> 9,9'-dicis-zeta-Carotene. Reaction R09655. No gene is listed for this step.
6) 9,9'-dicis-zeta-Carotene <=> 7,9,9'-tricis-Neurosporene. Reaction R09656. No gene is listed for this step.
7) 7,9,9'-tricis-Neurosporene <=> 7,9,7',9'-tetracis-Lycopene. Reaction R09658. No gene is listed for this step.
8) 7,9,7',9'-tetracis-Lycopene <=> Lycopene. Reaction R07512. No gene is listed for this step.
9) From the product of step 2: 15-cis-Phytoene <=> all-trans-Phytofluene. 15-cis-Phytoene + Acceptor <=> all-trans-Phytofluene + Reduced acceptor (R09692, EC 1.3.99.28, 1.3.99.29, 1.3.99.31). Catalysed by phytoene desaturase: crtI (ER308_05445).
10) all-trans-Phytofluene <=> all-trans-zeta-Carotene. all-trans-Phytofluene + Acceptor <=> all-trans-zeta-Carotene + Reduced acceptor (R04787, EC 1.3.99.28, 1.3.99.29, 1.3.99.31). Catalysed by phytoene desaturase: crtI.
11) all-trans-zeta-Carotene <=> all-trans-Neurosporene. all-trans-zeta-Carotene + Reduced acceptor + Oxygen <=> all-trans-Neurosporene + 2 H2O + Acceptor (R04798, EC 1.3.99.26, 1.3.99.28, 1.3.99.31). Catalysed by phytoene desaturase: crtI.
12) all-trans-Neurosporene <=> Lycopene. all-trans-Neurosporene + Reduced acceptor + Oxygen <=> Lycopene + Acceptor + 2 H2O (R04800, EC 1.3.99.26, 1.3.99.31). Catalysed by phytoene desaturase: crtI.

Ornithine biosynthesis, glutamate => ornithine (module M00028, complete in this genome)
1) L-Glutamate <=> N-Acetyl-L-glutamate. Acetyl-CoA + L-Glutamate <=> CoA + N-Acetyl-L-glutamate (R00259, EC 2.3.1.1). Catalysed by glutamate N-acetyltransferase / amino-acid N-acetyltransferase: argJ (ER308_19665).
2) N-Acetyl-L-glutamate <=> N-Acetyl-L-glutamate 5-phosphate. ATP + N-Acetyl-L-glutamate <=> ADP + N-Acetyl-L-glutamate 5-phosphate (R02649, EC 2.7.2.8). Catalysed by acetylglutamate kinase: argB (ER308_19670).
3) N-Acetyl-L-glutamate 5-phosphate <=> N-Acetyl-L-glutamate 5-semialdehyde. N-Acetyl-L-glutamate 5-semialdehyde + Orthophosphate + NADP+ <=> N-Acetyl-L-glutamate 5-phosphate + NADPH + H+ (R03443, EC 1.2.1.38). Catalysed by N-acetyl-gamma-glutamyl-phosphate reductase: argC (ER308_19660).
4) N-Acetyl-L-glutamate 5-semialdehyde <=> N-Acetylornithine. N-Acetylornithine + 2-Oxoglutarate <=> N-Acetyl-L-glutamate 5-semialdehyde + L-Glutamate (R02283, EC 2.6.1.11). Catalysed by acetylornithine/N-succinyldiaminopimelate aminotransferase: ER308_19675.
5) N-Acetylornithine <=> L-Ornithine. N-Acetylornithine + L-Glutamate <=> L-Ornithine + N-Acetyl-L-glutamate (R02282, EC 2.3.1.35). Catalysed by glutamate N-acetyltransferase / amino-acid N-acetyltransferase: argJ.

Guanine ribonucleotide biosynthesis, IMP => GDP,GTP (module M00050, complete in this genome)
1) IMP <=> Xanthosine 5'-phosphate. IMP + NAD+ + H2O <=> Xanthosine 5'-phosphate + NADH + H+ (R01130, EC 1.1.1.205). Catalysed by IMP dehydrogenase: ER308_14180.
2) Xanthosine 5'-phosphate <=> GMP. ATP + Xanthosine 5'-phosphate + Ammonia <=> AMP + Diphosphate + GMP (R01230, EC 6.3.5.2). Catalysed by GMP synthase (glutamine-hydrolysing): guaA (ER308_14200). Alternatively: ATP + Xanthosine 5'-phosphate + L-Glutamine + H2O <=> AMP + Diphosphate + GMP + L-Glutamate (R01231, EC 6.3.5.2). Catalysed by GMP synthase (glutamine-hydrolysing): guaA.
